Streptomycin biosynthesis in Lacticaseibacillus casei LC2W
Subsystem of Lactobacillus casei LC2W (Tjmoutinho/Lactobacillus), a genome-scale metabolic model of Lacticaseibacillus casei LC2W. It holds 8 reactions and 13 genes.
The model file names no subsystems; reactions are grouped by the subsystem or pathway that their identifiers have in BiGG, VMH, KEGG or MetaCyc, so a group may be only a fragment of its pathway.

1. dTTP:alpha-D-glucose-1-phosphate thymidylyltransferase, EC 2.7.7.24
   Glucose-1-phosphate + TTP ⇌ PPi + dTDPglucose  (cytosol)
   Genes: 999378_._3_._peg_._2097 or 999378_._3_._peg_._2141

2. dTDPglucose 4,6-hydro-lyase, EC 4.2.1.46
   dTDPglucose → H2O + dTDP-4-oxo-6-deoxy-D-glucose  (cytosol)
   Genes: 999378_._3_._peg_._1228 or 999378_._3_._peg_._2095 or 999378_._3_._peg_._2139

3. dTDP-4-dehydro-6-deoxy-D-glucose 3,5-epimerase, EC 5.1.3.13
   dTDP-4-oxo-6-deoxy-D-glucose ⇌ dTDP-4-oxo-L-rhamnose  (cytosol)
   Genes: 999378_._3_._peg_._2096 or 999378_._3_._peg_._2140

4. dTDP-6-deoxy-L-mannose:NADP+ 4-oxidoreductase, EC 1.1.1.133
   NADP + dTDP-rhamnose ⇌ NADPH + H+ + dTDP-4-oxo-L-rhamnose  (cytosol)
   Genes: (999378_._3_._peg_._2094 or 999378_._3_._peg_._2138) or (999378_._3_._peg_._2094 or 999378_._3_._peg_._2138)

5. 1D-myo-Inositol 3-phosphate phosphohydrolase, EC 3.1.3.25
   H2O + Inositol 3-phosphate → Phosphate + L-Inositol  (cytosol)
   Genes: 999378_._3_._peg_._1455

6. myo-Inositol:NAD+ 2-oxidoreductase, EC 1.1.1.18
   NAD + L-Inositol ⇌ NADH + H+ + 2-Inosose  (cytosol)
   Genes: 999378_._3_._peg_._222

7. ATP:streptomycin 6-phosphotransferase, EC 2.7.1.72
   ATP + Streptomycin ⇌ ADP + Streptomycin 6-phosphate  (cytosol)
   Genes: 999378_._3_._peg_._1336

8. ATP:D-glucose 6-phosphotransferase, EC 2.7.1.1, 2.7.1.2
   ATP + D-Glucose ⇌ ADP + H+ + D-glucose-6-phosphate  (cytosol)
   Genes: 999378_._3_._peg_._1801